Cardiolipin Biosynthesis CL(a-13:0/16:0/23:0/25:0) (SMP0314469)

Organism: Mus musculus
Category: Metabolite Pathway / Metabolic

Summary:
Cardiolipin (CL) is an important component of the inner mitochondrial membrane where it constitutes about 20% of the total lipid composition. It is essential for the optimal function of numerous enzymes that are involved in mitochondrial energy metabolism (Wikipedia). Cardiolipin biosynthesis occurs mainly in the mitochondria, but there also exists an alternative synthesis route for CDP-diacylglycerol that takes place in the endoplasmic reticulum. This second route may supplement this pathway. All membrane-localized enzymes are coloured dark green in the image. First, dihydroxyacetone phosphate (or glycerone phosphate) from glycolysis is used by the cytosolic enzyme glycerol-3-phosphate dehydrogenase [NAD(+)] to synthesize sn-glycerol 3-phosphate. Second, the mitochondrial outer membrane enzyme glycerol-3-phosphate acyltransferase esterifies an acyl-group to the sn-1 position of sn-glycerol 3-phosphate to form 1-acyl-sn-glycerol 3-phosphate (lysophosphatidic acid or LPA). Third, the enzyme 1-acyl-sn-glycerol-3-phosphate acyltransferase converts LPA into phosphatidic acid (PA or 1,2-diacyl-sn-glycerol 3-phosphate) by esterifying an acyl-group to the sn-2 position of the glycerol backbone. PA is then transferred to the inner mitochondrial membrane to continue cardiolipin synthesis. Fourth, magnesium-dependent phosphatidate cytidylyltransferase catalyzes the conversion of PA into CDP-diacylglycerol. Fifth, CDP-diacylglycerol--glycerol-3-phosphate 3-phosphatidyltransferase synthesizes phosphatidylglycerophosphate (PGP). Sixth, phosphatidylglycerophosphatase and protein-tyrosine phosphatase dephosphorylates PGP to form phosphatidylglycerol (PG). Last, cardiolipin synthase catalyzes the synthesis of cardiolipin by transferring a phosphatidyl group from a second CDP-diacylglycerol to PG. It requires a divalent metal cation cofactor.

References:
PMID 3027100, PMID 3755721, PMID 3015943, PMID 1721057, PMID 16682971, PMID 16141072